One subsystem of Roseobacter-litoralis-strain-B14 (27410/27410-2020-group-project-group11_-roseobacter), a genome-scale metabolic model of Roseobacter litoralis: 28 reactions and 24 genes.
The model file names no subsystems; reactions are grouped by the subsystem or pathway that their identifiers have in BiGG, VMH, KEGG or MetaCyc, so a group may be only a fragment of its pathway.

reaction | equation | compartment | EC | gene rule | PMID
Acetaldehyde reversible transport | Acetaldehyde [extracellular space] <=> Acetaldehyde [cytosol] | several | - | none (spontaneous) | -
N-acetyl-D-mannosamine transport via PTS | Phosphoenolpyruvate [cytosol] + N-Acetyl-D-mannosamine [extracellular space] => N-Acetyl-D-mannosamine 6-phosphate [cytosol] + Pyruvate [cytosol] | several | - | WP_187432318.1 | -
L alanine reversible transport via proton symport | L-Alanine [extracellular space] + H+ [extracellular space] <=> L-Alanine [cytosol] + H+ [cytosol] | several | - | WP_187430976.1 | -
Alanine-Sodium symporter | L-Alanine [extracellular space] + Sodium [extracellular space] => L-Alanine [cytosol] + Sodium [cytosol] | several | - | WP_187430976.1 | -
Benzoate transport (diffusion) | Benzoate [extracellular space] <=> Benzoate [cytosol] | several | - | none (spontaneous) | -
Choline transport via proton symport | Choline [extracellular space] + H+ [extracellular space] <=> Choline [cytosol] + H+ [cytosol] | several | - | WP_187429733.1 | -
CO2 transporter via diffusion | CO2 [extracellular space] <=> CO2 [cytosol] | several | - | none (spontaneous) | -
CO transporter via diffusion | Carbon monoxide [cytosol] <=> Carbon monoxide [extracellular space] | several | - | - | -
D lactate transport via proton symport | H+ [extracellular space] + D-Lactate [extracellular space] <=> H+ [cytosol] + D-Lactate [cytosol] | several | - | WP_187431500.1 | -
Deoxyribose transport via ABC system | ATP [cytosol] + H2O [cytosol] + Deoxyribose [extracellular space] => ADP [cytosol] + H+ [cytosol] + Phosphate [cytosol] + Deoxyribose [cytosol] | several | - | WP_187431205.1 and WP_187431207.1 and WP_187432245.1 | -
Ethanolamine transport via diffusion  extracellular | Ethanolamine [extracellular space] <=> Ethanolamine [cytosol] | several | - | - | -
Fructose transport via PEP:Pyr PTS (f6p generating) | Phosphoenolpyruvate [cytosol] + D-Fructose [extracellular space] => D-Fructose 6-phosphate [cytosol] + Pyruvate [cytosol] | several | - | WP_187432318.1 | -
L-fucose transport via proton symport | L-Fucose [extracellular space] + H+ [extracellular space] <=> L-Fucose [cytosol] + H+ [cytosol] | several | - | - | -
Glycolate transport via proton symport, reversible | Glycolate [extracellular space] + H+ [extracellular space] <=> Glycolate [cytosol] + H+ [cytosol] | several | - | WP_187431500.1 | -
Glycine reversible transport via proton symport | Glycine [extracellular space] + H+ [extracellular space] <=> Glycine [cytosol] + H+ [cytosol] | several | - | WP_187430976.1 | -
H2O transport via diffusion | H2O [extracellular space] <=> H2O [cytosol] | several | - | WP_187428977.1 (can also be spontaneous) | -
H2St | Hydrogen sulfide [extracellular space] <=> Hydrogen sulfide [cytosol] | several | - | none (spontaneous) | -
Potassium reversible transport  via proton symport | H+ [extracellular space] + Potassium [extracellular space] => H+ [cytosol] + Potassium [cytosol] | several | - | WP_187430900.1 or WP_187431185.1 or WP_187431866.1 or WP_187432050.1 or (WP_187432050.1 and WP_187432051.1) | -
L lactate reversible transport via proton symport | H+ [extracellular space] + L-Lactate [extracellular space] <=> H+ [cytosol] + L-Lactate [cytosol] | several | - | WP_187431500.1 | -
Maltopentaose transport via ABC system | ATP [cytosol] + H2O [cytosol] + Maltopentaose [extracellular space] => ADP [cytosol] + H+ [cytosol] + Maltopentaose [cytosol] + Phosphate [cytosol] | several | - | WP_187432218.1 | -
Maltotetraose transport via ABC system | ATP [cytosol] + H2O [cytosol] + Maltotetraose [extracellular space] => ADP [cytosol] + H+ [cytosol] + Maltotetraose [cytosol] + Phosphate [cytosol] | several | 3.6.3 | WP_187428567.1 or WP_187432218.1 | -
Sodium proton antiporter  HNA is 11 | Sodium [cytosol] + H+ [extracellular space] => H+ [cytosol] + Sodium [extracellular space] | several | - | WP_187428398.1 or WP_187428399.1 or WP_187428400.1 or WP_187428401.1 or WP_187428402.1 or WP_187428403.1 or (WP_187428398.1 and WP_187428403.1) or (WP_187428398.1 and WP_187428399.1 and WP_187428403.1) or (WP_187428398.1 and WP_187428401.1 and WP_187428403.1) or (WP_187428398.1 and WP_187428402.1 and WP_187428403.1) or (WP_187428398.1 and WP_187428399.1 and WP_187428401.1 and WP_187428403.1) or (WP_187428398.1 and WP_187428399.1 and WP_187428402.1 and WP_187428403.1) or (WP_187428398.1 and WP_187428401.1 and WP_187428402.1 and WP_187428403.1) or (WP_187428398.1 and WP_187428399.1 and WP_187428401.1 and WP_187428402.1 and WP_187428403.1) | -
Ammonia reversible transport | Ammonium [extracellular space] <=> Ammonium [cytosol] | several | - | WP_187430835.1 (can also be spontaneous) | -
NMN transport via NMN glycohydrolase | H2O [cytosol] + NMN [extracellular space] => H+ [cytosol] + Nicotinamide [cytosol] + Alpha-D-Ribose 5-phosphate [cytosol] | several | 3.2.2.14 | - | -
NO transport (diffusion) | Nitric oxide [extracellular space] <=> Nitric oxide [cytosol] | several | - | - | -
O2 transport  diffusion | O2 [extracellular space] <=> O2 [cytosol] | several | - | none (spontaneous) | -
SO4t4 2 | 2 Sodium [extracellular space] + Sulfate [extracellular space] => 2 Sodium [cytosol] + Sulfate [cytosol] | several | - | WP_187430919.1 | -
Spermidine transport out via proton antiport | Spermidine [cytosol] + H+ [extracellular space] => H+ [cytosol] + Spermidine [extracellular space] | several | - | WP_187429435.1 | -

Genes: WP_187432318.1, WP_187430976.1, WP_187429733.1, WP_187431500.1, WP_187431205.1, WP_187431207.1, WP_187432245.1, WP_187428977.1, WP_187430900.1, WP_187431185.1, WP_187431866.1, WP_187432050.1, WP_187432051.1, WP_187432218.1, WP_187428567.1, WP_187428398.1, WP_187428399.1, WP_187428400.1, WP_187428401.1, WP_187428402.1, WP_187428403.1, WP_187430835.1, WP_187430919.1, WP_187429435.1

Subsystem: Transport, extracellular